# Cardiolipin Biosynthesis CL(16:1(9Z)/16:1(9Z)/18:2(9Z,12Z)/14:0) (SMP0209775)

Organism: Homo sapiens
Category: Metabolite Pathway / Metabolic

## Description
Cardiolipin (CL) is an important component of the inner mitochondrial membrane where it constitutes about 20% of the total lipid composition. It is essential for the optimal function of numerous enzymes that are involved in mitochondrial energy metabolism (Wikipedia). Cardiolipin biosynthesis occurs mainly in the mitochondria, but there also exists an alternative synthesis route for CDP-diacylglycerol that takes place in the endoplasmic reticulum. This second route may supplement this pathway. All membrane-localized enzymes are coloured dark green in the image. First, dihydroxyacetone phosphate (or glycerone phosphate) from glycolysis is used by the cytosolic enzyme glycerol-3-phosphate dehydrogenase [NAD(+)] to synthesize sn-glycerol 3-phosphate. Second, the mitochondrial outer membrane enzyme glycerol-3-phosphate acyltransferase esterifies an acyl-group to the sn-1 position of sn-glycerol 3-phosphate to form 1-acyl-sn-glycerol 3-phosphate (lysophosphatidic acid or LPA). Third, the enzyme 1-acyl-sn-glycerol-3-phosphate acyltransferase converts LPA into phosphatidic acid (PA or 1,2-diacyl-sn-glycerol 3-phosphate) by esterifying an acyl-group to the sn-2 position of the glycerol backbone. PA is then transferred to the inner mitochondrial membrane to continue cardiolipin synthesis. Fourth, magnesium-dependent phosphatidate cytidylyltransferase catalyzes the conversion of PA into CDP-diacylglycerol. Fifth, CDP-diacylglycerol--glycerol-3-phosphate 3-phosphatidyltransferase synthesizes phosphatidylglycerophosphate (PGP). Sixth, phosphatidylglycerophosphatase and protein-tyrosine phosphatase dephosphorylates PGP to form phosphatidylglycerol (PG). Last, cardiolipin synthase catalyzes the synthesis of cardiolipin by transferring a phosphatidyl group from a second CDP-diacylglycerol to PG. It requires a divalent metal cation cofactor.

## References
PMID 16678169, PMID 21173190, PMID 22409430, PMID 18238778, PMID 16460752, PMID 24549054, PMID 7772607, PMID 14702039, PMID 17974005